chitin degradation to ethanol in an organism or community that the file does not name
Subsystem of output_pathwaytools_UTI89 (PaulineGHG/aucomana), a genome-scale metabolic model of an organism or community that the file does not name. It holds 3 reactions and 4 genes.

1. acetyl-CoA synthetase
   CoA + ATP + acetate -> acetyl-CoA + diphosphate + AMP  (cytosol)
   Genes: UTI89_C4659

2. malate synthase G
   glyoxylate + acetyl-CoA + H2O -> H+ + (S)-malate + CoA  (cytosol)
   Genes: (UTI89_C4573) or (UTI89_C3392)

3. NAD-dependent malic enzyme
   (S)-malate + NAD+ -> pyruvate + CO2 + NADH  (cytosol)
   Genes: UTI89_C1697

Genes: UTI89_C1697, UTI89_C4659, UTI89_C4573, UTI89_C3392